AGORA2 Salmonella enterica subsp enterica serovar Paratyphi B str SPB7: Pyrimidine synthesis
Organism: Salmonella enterica subsp enterica serovar Paratyphi B str SPB7
23 reactions and 22 genes.

reaction | equation | compartment | EC | gene rule | PMID
CBPS: Carbamoyl-Phosphate Synthase (Glutamine-Hydrolysing) | 2 ATP + L-glutamine + H2O + Bicarbonate => 2 ADP + Carbamoyl phosphate + L-glutamate + 2 H+ + phosphate | cytosol | 6.3.5.5 | 272994.6.70_4.peg or 272994.6.71_1.peg | -
ASPCT: aspartate carbamoyltransferase | L-aspartate + Carbamoyl phosphate => N-Carbamoyl-L-aspartate + H+ + phosphate | cytosol | 2.1.3.2 | 272994.6.4542_5.peg | -
DHORTS: Dihydroorotase | (S)-dihydroorotate + H2O <=> N-Carbamoyl-L-aspartate + H+ | cytosol | 3.5.2.3 | 272994.6.1922_6.peg | -
CTPS2: CTP Synthase (Glutamine) | ATP + L-glutamine + H2O + UTP => ADP + CTP + L-glutamate + 2 H+ + phosphate | cytosol | 6.3.4.2 | 272994.6.2962_19.peg | -
DHORD2: dihydoorotic acid dehydrogenase (quinone8) | (S)-dihydroorotate + Ubiquinone-8 => Orotate + Ubiquinol-8 | cytosol | 1.3.5.2 | 272994.6.2028_12.peg | -
OROTPT: Orotidine-5-phosphate pyrophosphate phosphoribosyltransferase | Orotate + 5-Phospho-alpha-D-ribose 1-diphosphate => Orotidine 5-phosphate + Diphosphate | cytosol | 2.4.2.10 | 272994.6.3755_13.peg | -
OMPDC: Orotidine-5-Phosphate Decarboxylase | H+ + Orotidine 5-phosphate => CO2 + UMP | cytosol | 4.1.1.23 | 272994.6.1263_14.peg | -
DHORD5: dihydroorotic acid (menaquinone-8) | (S)-dihydroorotate + Menaquinone 8 => Menaquinol 8 + Orotate | cytosol | 1.3.5.2 | 272994.6.2028_12.peg | -
URIK1: Uridine Kinase (ATP:Uridine) | ATP + Uridine => ADP + H+ + UMP | cytosol | 2.7.1.213, 2.7.1.48 | SPAB_RS03735 or WP_000132082.1 or (SPAB_RS15080 or WP_000806794.1) | -
URIK10: cytidine kinase (dCTP:Cytidine) | Cytidine + dCTP => CMP + dCDP + H+ | cytosol | 2.7.1.48 | SPAB_RS03735 or (SPAB_RS15080 or WP_000806794.1) | -
URIK11: cytidine kinase (dUTP:Cytidine) | Cytidine + dUTP => CMP + dUDP + H+ | cytosol | 2.7.1.48 | SPAB_RS03735 or (SPAB_RS15080 or WP_000806794.1) | -
URIK12: cytidine kinase (dATP:Cytidine) | Cytidine + dATP => CMP + dADP + H+ | cytosol | 2.7.1.48 | SPAB_RS03735 or (SPAB_RS15080 or WP_000806794.1) | -
URIK13: cytidine kinase (dGTP:Cytidine) | Cytidine + dGTP => CMP + dGDP + H+ | cytosol | 2.7.1.48 | SPAB_RS03735 or (SPAB_RS15080 or WP_000806794.1) | -
URIK14: cytidine kinase (dTTP:Cytidine) | Cytidine + dTTP => CMP + dTDP + H+ | cytosol | 2.7.1.48 | SPAB_RS03735 or (SPAB_RS15080 or WP_000806794.1) | -
URIK2: uridine kinase (GTP:Uridine) | GTP + Uridine => GDP + H+ + UMP | cytosol | 2.7.1.48 | SPAB_RS03735 or WP_000132082.1 or (WP_000806794.1 or SPAB_RS15080) | -
URIK3: uridine kinase (ITP:Uridine) | ITP(3-) + Uridine => H+ + IDP(3-) + UMP | cytosol | 2.7.1.48 | SPAB_RS03735 or WP_000132082.1 or (SPAB_RS15080 or WP_000806794.1) | -
URIK4: uridine kinase (UTP:Uridine) | Uridine + UTP => H+ + UDP + UMP | cytosol | 2.7.1.48 | SPAB_RS03735 or (SPAB_RS15080 or WP_000806794.1) | -
URIK5: uridine kinase (dCTP:Uridine) | dCTP + Uridine => dCDP + H+ + UMP | cytosol | 2.7.1.48 | SPAB_RS03735 or (SPAB_RS15080 or WP_000806794.1) | -
URIK6: uridine kinase (dUTP:Uridine) | dUTP + Uridine => dUDP + H+ + UMP | cytosol | 2.7.1.48 | SPAB_RS03735 or (WP_000806794.1 or SPAB_RS15080) | -
URIK7: uridine kinase (dATP:Uridine) | dATP + Uridine => dADP + H+ + UMP | cytosol | 2.7.1.48 | SPAB_RS03735 or (WP_000806794.1 or SPAB_RS15080) | -
URIK8: uridine kinase (dGTP:Uridine) | dGTP + Uridine => dGDP + H+ + UMP | cytosol | 2.7.1.48 | SPAB_RS03735 or (WP_000806794.1 or SPAB_RS15080) | -
URIK9: uridine kinase (dTTP:Uridine) | dTTP + Uridine => dTDP + H+ + UMP | cytosol | 2.7.1.48 | SPAB_RS03735 or (SPAB_RS15080 or WP_000806794.1) | -
YUMPS: yUMP synthetase | alpha-D-Ribose 5-phosphate + uracil <=> H2O + Pseudouridine 5-phosphate | cytosol | 4.2.1.70 | (SPAB_RS02490 and SPAB_RS16640) or ((SPAB_RS09520 or WP_000846314.1) and SPAB_RS03230 and SPAB_RS09260 and SPAB_RS06210 and SPAB_RS00475 and (SPAB_RS13785 or WP_000079130.1)) | -

Genes: 272994.6.4542_5.peg, 272994.6.70_4.peg, 272994.6.71_1.peg, 272994.6.2962_19.peg, 272994.6.2028_12.peg, 272994.6.1922_6.peg, 272994.6.1263_14.peg, 272994.6.3755_13.peg, SPAB_RS03735, WP_000132082.1, SPAB_RS15080, WP_000806794.1, SPAB_RS02490, SPAB_RS16640, SPAB_RS09520, WP_000846314.1, SPAB_RS03230, SPAB_RS09260, SPAB_RS06210, SPAB_RS00475, SPAB_RS13785, WP_000079130.1